Cardiolipin Biosynthesis CL(i-13:0/14:0/i-20:0/a-25:0) (PW316415)

Organism: Mus musculus
Category: Metabolic
Propagated by homology from PW233363

Description:
Cardiolipin (CL) is an important component of the inner mitochondrial membrane where it constitutes about 20% of the total lipid composition. It is essential for the optimal function of numerous enzymes that are involved in mitochondrial energy metabolism (Wikipedia). Cardiolipin biosynthesis occurs mainly in the mitochondria, but there also exists an alternative synthesis route for CDP-diacylglycerol that takes place in the endoplasmic reticulum. This second route may supplement this pathway. All membrane-localized enzymes are coloured dark green in the image. First, dihydroxyacetone phosphate (or glycerone phosphate) from glycolysis is used by the cytosolic enzyme glycerol-3-phosphate dehydrogenase [NAD(+)] to synthesize sn-glycerol 3-phosphate. Second, the mitochondrial outer membrane enzyme glycerol-3-phosphate acyltransferase esterifies an acyl-group to the sn-1 position of sn-glycerol 3-phosphate to form 1-acyl-sn-glycerol 3-phosphate (lysophosphatidic acid or LPA). Third, the enzyme 1-acyl-sn-glycerol-3-phosphate acyltransferase converts LPA into phosphatidic acid (PA or 1,2-diacyl-sn-glycerol 3-phosphate) by esterifying an acyl-group to the sn-2 position of the glycerol backbone. PA is then transferred to the inner mitochondrial membrane to continue cardiolipin synthesis. Fourth, magnesium-dependent phosphatidate cytidylyltransferase catalyzes the conversion of PA into CDP-diacylglycerol. Fifth, CDP-diacylglycerol--glycerol-3-phosphate 3-phosphatidyltransferase synthesizes phosphatidylglycerophosphate (PGP). Sixth, phosphatidylglycerophosphatase and protein-tyrosine phosphatase dephosphorylates PGP to form phosphatidylglycerol (PG). Last, cardiolipin synthase catalyzes the synthesis of cardiolipin by transferring a phosphatidyl group from a second CDP-diacylglycerol to PG. It requires a divalent metal cation cofactor.

Reactions among these elements:
1. Dihydroxyacetone phosphate + NADH => Glycerol 3-phosphate + NAD; catalyst: Glycerol-3-phosphate dehydrogenase [NAD(+)], cytoplasmic (Gpd1)
2. Isotridecanoyl-CoA + Glycerol 3-phosphate => Coenzyme A + LysoPA(i-13:0/0:0); catalyst: Glycerol-3-phosphate acyltransferase

Proteins:
Glycerol-3-phosphate dehydrogenase [NAD(+)], cytoplasmic (Gpd1, P13707); Glycerol-3-phosphate dehydrogenase [NAD(+)], cytoplasmic (Gpd1, Q5DTS5); 1-Acyl-sn-glycerol-3-phosphate acyltransferase epsilon (Agpat5, Q9D1E8); 1-acyl-sn-glycerol-3-phosphate acyltransferase epsilon (Agpat5, Q8CGN6); Phosphatidate cytidylyltransferase 2 (Cds2, Q99L43); Phosphatidate cytidylyltransferase 2 (Cds2, Q6NSU1); CDP-diacylglycerol--glycerol-3-phosphate 3-phosphatidyltransferase, mitochondrial (Pgs1, Q8BHF7); CDP-diacylglycerol--glycerol-3-phosphate 3-phosphatidyltransferase, mitochondrial (Pgs1, Q8R4R7); Phosphatidylglycerophosphatase and protein-tyrosine phosphatase 1 (Ptpmt1, Q66GT5); Phosphatidylglycerophosphatase and protein-tyrosine phosphatase 1 (Ptpmt1, Q9D622); Glycerol-3-phosphate acyltransferase; Cardiolipin synthase

Genes in the diagram:
Gpam, Crls1

Metabolites:
CDP-DG(i-20:0/a-25:0); Coenzyme A; Cytidine monophosphate; Cytidine triphosphate; Dihydroxyacetone phosphate; Glycerol 3-phosphate; Hydrogen Ion; Isotridecanoyl-CoA; LysoPA(i-13:0/0:0); NAD; NADH; PG(16:0/16:0); Phosphate; Pyrophosphate; Tetradecanoyl-CoA ; Water